Lactobacillus taiwanensis strain 601a (Tjmoutinho/Lactobacillus): Atrazine degradation
Organism: Lactobacillus taiwanensis
4 reactions and 3 genes.
The model file names no subsystems; reactions are grouped by the subsystem or pathway that their identifiers have in BiGG, VMH, KEGG or MetaCyc, so a group may be only a fragment of its pathway.

- H2O + H+ + Cyromazine <-> NH3 + N-Cyclopropylammeline in the cytosol. rxn04779 (EC 3.5.4.-), encoded by 508451_._10_._peg_._845.
- H2O + H+ + N-Cyclopropylammeline <-> NH3 + N-Cyclopropylammelide in the cytosol. rxn04780 (EC 3.5.4.-), encoded by 508451_._10_._peg_._845.
- H2O + H+ + N-Cyclopropylammelide <-> Cyanuric acid + Cyclopropylamine in the cytosol. rxn04781 (EC 3.5.4.-), encoded by 508451_._10_._peg_._845.
- H2O + Biuret <-> NH3 + Allophanate in the cytosol. biuret amidohydrolase (EC 3.5.1.84), encoded by 508451_._10_._peg_._1114 or 508451_._10_._peg_._1877.

Genes: 508451_._10_._peg_._845, 508451_._10_._peg_._1114, 508451_._10_._peg_._1877